m9-EX_ac_e3.33-deletion_CraContext_Model (extrevaro/e-merlin): Arginine and proline metabolism
Organism: Escherichia coli str. K-12 substr. MG1655
33 reactions and 36 genes.
The model file names no subsystems; reactions are grouped by the subsystem or pathway that their identifiers have in BiGG, VMH, KEGG or MetaCyc, so a group may be only a fragment of its pathway.

reaction | equation | compartment | EC | gene rule | PMID
Acetylornithine deacetylase | N2-Acetyl-L-ornithine + H2O → Acetate + Ornithine | cytosol | 3.5.1.14, 3.5.1.16 | argE | -
Ornithine Decarboxylase | H+ + Ornithine → CO2 + Putrescine | cytosol | 4.1.1.17 | speF or speC | -
Putrescine Transaminase | 2-Oxoglutarate + Putrescine → 4-Aminobutanal + L-Glutamate | cytosol | 2.6.1.29, 2.6.1.82 | patA | -
Aminobutyraldehyde dehydrogenase | 4-Aminobutanal + H2O + NAD+ → 4-Aminobutanoate + 2 H+ + NADH | cytosol | 1.2.1.-, 1.2.1.19, 1.2.1.3 | patD | -
4-aminobutyrate transaminase | 4-Aminobutanoate + 2-Oxoglutarate → L-Glutamate + Succinic semialdehyde | cytosol | 2.6.1.19 | puuE or gabT | -
N-acetylglutamate synthase | Acetyl-CoA + L-Glutamate → N-Acetyl-L-glutamate + CoA + H+ | cytosol | 2.3.1.1 | argA | -
Acetylglutamate kinase | N-Acetyl-L-glutamate + ATP C10H12N5O13P3 → N-Acetyl-L-glutamyl 5-phosphate + ADP C10H12N5O10P2 | cytosol | 2.7.2.8 | argB | -
N-acetyl-g-glutamyl-phosphate reductase | N-Acetyl-L-glutamate 5-semialdehyde + NADP+ + Phosphate ⇌ N-Acetyl-L-glutamyl 5-phosphate + H+ + NADPH | cytosol | 1.2.1.38 | argC | -
Acetylornithine transaminase | N2-Acetyl-L-ornithine + 2-Oxoglutarate ⇌ N-Acetyl-L-glutamate 5-semialdehyde + L-Glutamate | cytosol | 2.6.1.11 | astC or argD | -
Glutamate 5-kinase | ATP C10H12N5O13P3 + L-Glutamate → ADP C10H12N5O10P2 + L-Glutamate 5-phosphate | cytosol | 2.7.2.11 | proB | -
Glutamate-5-semialdehyde dehydrogenase | L-Glutamate 5-phosphate + H+ + NADPH → L-Glutamate 5-semialdehyde + NADP+ + Phosphate | cytosol | 1.2.1.41 | proA | -
L-glutamate 5-semialdehyde dehydratase (spontaneous) | L-Glutamate 5-semialdehyde → 1-Pyrroline-5-carboxylate + H2O + H+ | cytosol | - | none (spontaneous) | -
1-pyrroline-5-carboxylate dehydrogenase | 1-Pyrroline-5-carboxylate + 2 H2O + NAD+ → L-Glutamate + H+ + NADH | cytosol | 1.2.1.88, 1.5.1.12 | putA | -
Pyrroline-5-carboxylate reductase | 1-Pyrroline-5-carboxylate + 2 H+ + NADPH → NADP+ + L-Proline | cytosol | 1.5.1.2 | proC | -
Proline dehydrogenase | FAD + L-Proline → 1-Pyrroline-5-carboxylate + FADH2 + H+ | cytosol | 1.5.-.-, 1.5.99.8 | putA | -
Gamma-hydroxybutyrate dehydrogenase (NADH) | H+ + NADH + Succinic semialdehyde ⇌ Gamma-hydroxybutyrate + NAD+ | cytosol | 1.1.1.61 | yihU | -
Succinate-semialdehyde dehydrogenase (NAD) | H2O + NAD+ + Succinic semialdehyde → 2 H+ + NADH + Succinate | cytosol | 1.2.1.16, 1.2.1.24 | sad | -
Succinate-semialdehyde dehydrogenase (NADP) | H2O + NADP+ + Succinic semialdehyde → 2 H+ + NADPH + Succinate | cytosol | 1.2.1.16, 1.2.1.79 | sad or gabD | -
Spermidine synthase | S-Adenosylmethioninamine + Putrescine → 5-Methylthioadenosine + H+ + Spermidine | cytosol | 2.5.1.16 | speE | -
Methylthioadenosine nucleosidase | 5-Methylthioadenosine + H2O → 5-Methylthio-D-ribose + Adenine | cytosol | 3.2.2.16, 3.2.2.9 | mtn | -
Spermidine acetyltransferase | Acetyl-CoA + Spermidine → N1-Acetylspermidine + CoA + H+ | cytosol | 2.3.1.57 | speG | -
Spermidine acetyltransferase (N8) | Acetyl-CoA + Spermidine → CoA + H+ + N8-Acetylspermidine | cytosol | 2.3.1.57, 2.6.1.29 | speG | -
Ornithine carbamoyltransferase | Carbamoyl phosphate + Ornithine ⇌ L-Citrulline + H+ + Phosphate | cytosol | 2.1.3.3 | argF or argI | -
Argininosuccinate synthase | L-Aspartate + ATP C10H12N5O13P3 + L-Citrulline → AMP C10H12N5O7P + N(omega)-(L-Arginino)succinate + H+ + Diphosphate | cytosol | 6.3.4.5 | argG | -
Argininosuccinate lyase | N(omega)-(L-Arginino)succinate ⇌ L-Arginine + Fumarate | cytosol | 4.3.2.1 | argH | -
Arginine succinyltransferase | L-Arginine + Succinyl-CoA → CoA + H+ + N2-Succinyl-L-arginine | cytosol | 2.3.1.109 | astA | -
Succinylarginine dihydrolase | 2 H2O + 2 H+ + N2-Succinyl-L-arginine → CO2 + 2 Ammonium + N2-Succinyl-L-ornithine | cytosol | 3.5.3.23 | astB | -
Succinylornithine transaminase | 2-Oxoglutarate + N2-Succinyl-L-ornithine → L-Glutamate + N2-Succinyl-L-glutamate 5-semialdehyde | cytosol | 2.6.1.81 | astC | -
Succinylglutamic semialdehyde dehydrogenase | H2O + NAD+ + N2-Succinyl-L-glutamate 5-semialdehyde → 2 H+ + NADH + N2-Succinyl-L-glutamate | cytosol | 1.2.1.71 | astD | -
Succinylglutamate desuccinylase | H2O + N2-Succinyl-L-glutamate → L-Glutamate + Succinate | cytosol | 3.5.1.96 | astE | -
Arginine decarboxylase | L-Arginine + H+ → Agmatine + CO2 | cytosol | 4.1.1.19 | adiA | -
Adenosylmethionine decarboxylase | S-Adenosyl-L-methionine + H+ → S-Adenosylmethioninamine + CO2 | cytosol | 4.1.1.50 | speD | -
Aminopeptidase (pro-gly) | H2O + L-Prolinylglycine → Glycine + L-Proline | cytosol | - | pepD or pepN or pepB or pepA | -

Genes: puuE, gabT, patD, argB, argA, argE, astC, argD, argC, speD, pepD, pepN, pepB, pepA, astA, adiA, argH, argG, yihU, proA, proB, mtn, speF, speC, putA, proC, argF, argI, astB, patA, astE, astD, speG, speE, sad, gabD